PC (cumbof/muODE): partial TCA cycle (obligate autotrophs)
Organism: an organism or community that the file does not name
27 reactions and 4 genes.

1. (S)-Malate:oxygen oxidoreductase (rxn00264_c0), EC 1.1.5.4
   L-Malate + O2 => Oxaloacetate + H2O2  (cytosol)

2. acetyl-CoA:oxaloacetate C-acetyltransferase (thioester-hydrolysing) (rxn00256_c0), EC 2.3.3.3, 2.3.3.16, 2.3.3.1
   H2O + Acetyl-CoA + Oxaloacetate => H+ + CoA + Citrate  (cytosol)

3. citrate hydroxymutase (rxn00973_c0), EC 4.2.1.3
   Citrate <=> Isocitrate  (cytosol)
   Genes: CP102288_1_1396

4. Isocitrate:NADP+ oxidoreductase (decarboxylating) (rxn00198_c0), EC 1.1.1.42
   NADP + Isocitrate => CO2 + NADPH + 2-Oxoglutarate  (cytosol)
   Genes: CP102288_1_2095

5. Isocitrate:NADP+ oxidoreductase (decarboxylating) (rxn01387_c0), EC 1.1.1.42
   NADP + Isocitrate <=> H+ + NADPH + Oxalosuccinate  (cytosol)
   Genes: CP102288_1_2095

6. oxalosuccinate carboxy-lyase (2-oxoglutarate-forming) (rxn00199_c0), EC 1.1.1.42
   H+ + Oxalosuccinate => CO2 + 2-Oxoglutarate  (cytosol)
   Genes: CP102288_1_2095

7. Isocitrate:NADP+ oxidoreductase (rxn15278_c0), EC 1.1.1.42
   NADP + D-threo-Isocitric acid <=> H+ + NADPH + Oxalosuccinate  (cytosol)
   Genes: CP102288_1_2095

8. Isocitrate:NADP+ oxidoreductase (rxn15279_c0), EC 1.1.1.42
   NADP + D-erythro-Isocitric acid <=> H+ + NADPH + Oxalosuccinate  (cytosol)
   Genes: CP102288_1_2095

9. isocitrate hydro-lyase (cis-aconitate-forming) (rxn01388_c0), EC 4.2.1.3
   Isocitrate <=> H2O + cis-Aconitate  (cytosol)
   Genes: CP102288_1_1396

10. citrate hydro-lyase (cis-aconitate-forming) (rxn00974_c0), EC 4.2.1.3
   Citrate <=> H2O + cis-Aconitate  (cytosol)
   Genes: CP102288_1_1396

11. isocitrate hydro-lyase (cis-aconitate-forming) (rxn15280_c0), EC 4.2.1.3
   D-threo-Isocitric acid <=> H2O + cis-Aconitate  (cytosol)
   Genes: CP102288_1_1396

12. isocitrate hydro-lyase (cis-aconitate-forming) (rxn15281_c0), EC 4.2.1.3
   D-erythro-Isocitric acid <=> H2O + cis-Aconitate  (cytosol)
   Genes: CP102288_1_1396

13. citrate hydroxymutase (rxn15171_c0), EC 4.2.1.3
   Citrate <=> D-threo-Isocitric acid  (cytosol)
   Genes: CP102288_1_1396

14. Isocitrate:NADP+ oxidoreductase (decarboxylating) (rxn15022_c0), EC 1.1.1.42
   NADP + D-threo-Isocitric acid => CO2 + NADPH + 2-Oxoglutarate  (cytosol)
   Genes: CP102288_1_2095

15. citrate hydroxymutase (rxn15172_c0), EC 4.2.1.3
   Citrate <=> D-erythro-Isocitric acid  (cytosol)
   Genes: CP102288_1_1396

16. Isocitrate:NADP+ oxidoreductase (decarboxylating) (rxn15023_c0), EC 1.1.1.42
   NADP + D-erythro-Isocitric acid => CO2 + NADPH + 2-Oxoglutarate  (cytosol)
   Genes: CP102288_1_2095

17. (S)-malate hydro-lyase (fumarate-forming) (rxn00799_c0), EC 4.2.1.2
   L-Malate <=> H2O + Fumarate  (cytosol)
   Genes: CP102288_1_58

18. fumarate reductase (rxn08527_c0), EC 1.3.5.1
   Fumarate + Menaquinol 8 => Succinate + Menaquinone 8  (cytosol)
   Genes: CP102288_1_1916

19. fumarate reductase complex (i.e. FRD, involved in anaerobic respiration, repressed in aerobic respiration) (rxn09272_c0), EC 1.3.5.1
   Succinate + Ubiquinone-8 => Fumarate + Ubiquinol-8  (cytosol)
   Genes: CP102288_1_1916

20. fumarate reductase (rxn08528_c0), EC 1.3.5.1
   Fumarate + 2-Demethylmenaquinol 8 => Succinate + 2-Demethylmenaquinone 8  (cytosol)
   Genes: CP102288_1_1916

21. Succinic dehydrogenase (rxn09417_c0), EC 1.3.5.1
   Succinate + Ubiquinone-6 => Fumarate + Ubiquinol-6  (cytosol)
   Genes: CP102288_1_1916

22. fumarate reductase (rxn10619_c0), EC 1.3.5.1
   Fumarate + Menaquinol6 => Succinate + Menaquinone6  (cytosol)
   Genes: CP102288_1_1916

23. succinate dehydrogenase (menaquinol 7:0 proton) (rxn13706_c0), EC 1.3.5.1
   Fumarate [cytosol] + mql7 [extracellular space] <=> Succinate [cytosol] + Menaquinone 7 [extracellular space]
   Genes: CP102288_1_1916

24. MDH4 (rxn10985_c0), EC 1.1.5.4
   L-Malate + Menaquinone6 => Oxaloacetate + Menaquinol6  (cytosol)

25. succinate dehydrogenase (methylmenaquinol 7: 0proton) (rxn13707_c0), EC 1.3.5.1
   Fumarate [cytosol] + methymenaquinol 7 [extracellular space] => Succinate [cytosol] + methylmenaquinone 7 [extracellular space]
   Genes: CP102288_1_1916

26. Malate dehydrogenase (menaquinone 8 as acceptor) (rxn08901_c0), EC 1.1.5.4
   L-Malate + Menaquinone 8 => Oxaloacetate + Menaquinol 8  (cytosol)

27. FAD-dependent malate dehydrogenase (rxn08900_c0), EC 1.1.5.4
   L-Malate + Ubiquinone-8 => Oxaloacetate + Ubiquinol-8  (cytosol)